miBC2022_Anaerotardibacter_muris_CLA_AA_M13-draft (thh32/MiMiC2): glycogen biosynthesis I (from ADP-D-Glucose)
Organism: an organism or community that the file does not name
5 reactions and 1 gene.

- Glucose-1-phosphate <=> D-glucose-6-phosphate in the cytosol. alpha-D-Glucose 1-phosphate 1,6-phosphomutase (EC 5.4.2.2, 2.7.5.1), encoded by NODE_8_length_82720_cov_50.464068_28530_30005.
- Ribose 1-phosphate <=> ribose-5-phosphate in the cytosol. D-Ribose 1,5-phosphomutase (EC 5.4.2.2, 2.7.5.1), encoded by NODE_8_length_82720_cov_50.464068_28530_30005.
- alpha-D-Hexose 1-phosphate <=> alpha-D-Hexose 6-phosphate in the cytosol. alpha-D-Hexose 1-phosphate 1,6-phosphomutase (EC 5.4.2.2, 2.7.5.1), encoded by NODE_8_length_82720_cov_50.464068_28530_30005.
- Glucose-1-phosphate <=> beta-D-Glucose 6-phosphate in the cytosol. alpha-D-glucose 1,6-phosphomutase (EC 5.4.2.2, 2.7.5.1), encoded by NODE_8_length_82720_cov_50.464068_28530_30005.
- Ribose 1-phosphate <=> alpha-D-Ribose 5-phosphate in the cytosol. D-Ribose 1,5-phosphomutase (EC 5.4.2.2, 2.7.5.1), encoded by NODE_8_length_82720_cov_50.464068_28530_30005.